# Cardiolipin Biosynthesis CL(13:0/a-15:0/16:0/16:0) (SMP0270833)

Organism: Mus musculus
Category: Metabolite Pathway / Metabolic

## Reactions among these elements
1. Dihydroxyacetone phosphate + NADH => Glycerol 3-phosphate + NAD; enzyme: Glycerol-3-phosphate dehydrogenase [NAD(+)], cytoplasmic (Gpd1)

## Proteins
Glycerol-3-phosphate dehydrogenase [NAD(+)], cytoplasmic (Gpd1, P13707); Glycerol-3-phosphate dehydrogenase [NAD(+)], cytoplasmic (Gpd1, Q5DTS5); 1-Acyl-sn-glycerol-3-phosphate acyltransferase epsilon (Agpat5, Q9D1E8); 1-acyl-sn-glycerol-3-phosphate acyltransferase epsilon (Agpat5, Q8CGN6); Phosphatidate cytidylyltransferase 2 (Cds2, Q99L43); Phosphatidate cytidylyltransferase 2 (Cds2, Q6NSU1); CDP-diacylglycerol--glycerol-3-phosphate 3-phosphatidyltransferase, mitochondrial (Pgs1, Q8BHF7); CDP-diacylglycerol--glycerol-3-phosphate 3-phosphatidyltransferase, mitochondrial (Pgs1, Q8R4R7); Phosphatidylglycerophosphatase and protein-tyrosine phosphatase 1 (Ptpmt1, Q66GT5); Phosphatidylglycerophosphatase and protein-tyrosine phosphatase 1 (Ptpmt1, Q9D622); Glycerol-3-phosphate acyltransferase; Cardiolipin synthase

## Genes in the diagram
Gpam, Crls1

## Metabolites
Anteisopentadecanoyl-CoA; CDP-DG(16:0/16:0); Coenzyme A; Cytidine monophosphate; Cytidine triphosphate; Dihydroxyacetone phosphate; Glycerol 3-phosphate; Hydrogen Ion; NAD; NADH; PG(16:0/16:0); Phosphate; Pyrophosphate; Tridecanoyl-CoA; Water

## Description
Cardiolipin (CL) is an important component of the inner mitochondrial membrane where it constitutes about 20% of the total lipid composition. It is essential for the optimal function of numerous enzymes that are involved in mitochondrial energy metabolism (Wikipedia). Cardiolipin biosynthesis occurs mainly in the mitochondria, but there also exists an alternative synthesis route for CDP-diacylglycerol that takes place in the endoplasmic reticulum. This second route may supplement this pathway. All membrane-localized enzymes are coloured dark green in the image. First, dihydroxyacetone phosphate (or glycerone phosphate) from glycolysis is used by the cytosolic enzyme glycerol-3-phosphate dehydrogenase [NAD(+)] to synthesize sn-glycerol 3-phosphate. Second, the mitochondrial outer membrane enzyme glycerol-3-phosphate acyltransferase esterifies an acyl-group to the sn-1 position of sn-glycerol 3-phosphate to form 1-acyl-sn-glycerol 3-phosphate (lysophosphatidic acid or LPA). Third, the enzyme 1-acyl-sn-glycerol-3-phosphate acyltransferase converts LPA into phosphatidic acid (PA or 1,2-diacyl-sn-glycerol 3-phosphate) by esterifying an acyl-group to the sn-2 position of the glycerol backbone. PA is then transferred to the inner mitochondrial membrane to continue cardiolipin synthesis. Fourth, magnesium-dependent phosphatidate cytidylyltransferase catalyzes the conversion of PA into CDP-diacylglycerol. Fifth, CDP-diacylglycerol--glycerol-3-phosphate 3-phosphatidyltransferase synthesizes phosphatidylglycerophosphate (PGP). Sixth, phosphatidylglycerophosphatase and protein-tyrosine phosphatase dephosphorylates PGP to form phosphatidylglycerol (PG). Last, cardiolipin synthase catalyzes the synthesis of cardiolipin by transferring a phosphatidyl group from a second CDP-diacylglycerol to PG. It requires a divalent metal cation cofactor.

## References
PMID 3027100, PMID 3755721, PMID 3015943, PMID 1721057, PMID 16682971, PMID 16141072